One subsystem of 592978.41 (emmamglass/ProbioticsAndWomensHealth), a genome-scale metabolic model of Mediterraneibacter faecis: 11 reactions and 12 genes.
The model file names no subsystems; reactions are grouped by the subsystem or pathway that their identifiers have in BiGG, VMH, KEGG or MetaCyc, so a group may be only a fragment of its pathway.
The model names genes by KEGG entries, such as rto:RTO_20620. These are probably homologs, not this organism's own genes.

- ATP + PRPP -> Phosphoribosyl-ATP + PPi + H+ in the cytosol. Phosphoribosyladenosine Triphosphate:Pyrophosphate Phosphoribosyltransferase (EC 2.4.2.17), encoded by rto:RTO_20620 or rto:RTO_20610.
- H2O + Phosphoribosyl-ATP -> Phosphoribosyl-AMP + PPi + 2 H+ in the cytosol. Phosphoribosyl-Atp Pyrophosphatase (EC 3.6.1.31), encoded by rto:RTO_20650.
- H2O + Phosphoribosyl-AMP <-> phosphoribosylformiminoaicar-phosphate in the cytosol. 1-(5-phospho-D-ribosyl)-AMP 1,6-hydrolase (EC 3.5.4.19), encoded by rto:RTO_20650.
- phosphoribosylformiminoaicar-phosphate <-> phosphoribulosylformimino-AICAR-phosphate in the cytosol. 1-(5-Phosphoribosyl)-5-[(5-Phosphoribosylamino)Methylideneamino]Imidazole-4-Carboxamide Ketol-Isomerase (EC 5.3.1.16), encoded by rto:RTO_25600.
- L-Glutamine + phosphoribulosylformimino-AICAR-phosphate -> AICAR + L-Glutamate + H+ + D-erythro-imidazol-glycerol-phosphate in the cytosol. GLUTAMIDOTRANS-RXN (EC 2.4.2.-, 4.1.3.-, 4.3.2.10), encoded by rto:RTO_22300 or rto:RTO_22330.
- L-Glutamate + imidazole acetol-phosphate <-> 2-Oxoglutarate + L-histidinol-phosphate in the cytosol. 5-Amino-2-oxopentanoate:2-oxoglutarate aminotransferase (EC 2.6.1.9), encoded by rto:RTO_17920.
- L-histidinol-phosphate + H2O -> L-Histidinol + Phosphate in the cytosol. HISTIDPHOS-RXN (EC 3.1.3.15), encoded by rto:RTO_17430 or salj:SMD11_6758.
- NAD + L-Histidinol <-> NADH + H+ + L-Histidinal in the cytosol. Histidinol dehydrogenase (EC 1.1.1.23), encoded by rto:RTO_20630.
- L-Histidinal + H2O + NAD <-> L-Histidine + NADH + 2 H+ in the cytosol. Histidinal dehydrogenase (EC 1.1.1.23), encoded by rto:RTO_20630.
- D-erythro-imidazol-glycerol-phosphate -> imidazole acetol-phosphate + H2O in the cytosol. D-erythro-1-(Imidazol-4-yl)glycerol 3-phosphate hydro-lyase (EC 4.2.1.19), encoded by rto:RTO_20640.
- 4-Imidazolone-5-propanoate + H2O -> N-Formimino-L-glutamate in the cytosol. 4-imidazolone-5-propanoate amidohydrolase (EC 3.5.2.7), encoded by tped:TPE_0727.

Subsystem: Histidine metabolism